Cardiolipin Biosynthesis CL(i-13:0/i-21:0/i-17:0/i-15:0) (SMP0060046, PW060992)

Organism: Homo sapiens
Category: Disease

Steps:
1. NADH + Dihydroxyacetone phosphate + Hydrogen Ion => NAD + Glycerol 3-phosphate; catalyst: Glycerol-3-phosphate dehydrogenase [NAD(+)], cytoplasmic (GPD1)
2. Isotridecanoyl-CoA + Glycerol 3-phosphate => Coenzyme A + LPA(i-13:0/0:0); catalyst: Glycerol-3-phosphate acyltransferase 1, mitochondrial (GPAM)
3. LPA(i-13:0/0:0) + Isoheneicosanoyl-CoA => Coenzyme A + PA(i-13:0/i-21:0); catalyst: 1-acyl-sn-glycerol-3-phosphate acyltransferase epsilon (AGPAT5)
4. Cytidine triphosphate + PA(i-13:0/i-21:0) => CDP-DG(i-13:0/i-21:0) + Pyrophosphate; catalyst: Phosphatidate cytidylyltransferase 2 (CDS2); EC 2.7.7.41
5. CDP-DG(i-13:0/i-21:0) + Glycerol 3-phosphate => Cytidine monophosphate + PGP(i-13:0/i-21:0); catalyst: CDP-diacylglycerol--glycerol-3-phosphate 3-phosphatidyltransferase, mitochondrial (PGS1); EC 2.7.8.5
6. PGP(i-13:0/i-21:0) + Water => PG(i-13:0/i-21:0) + Phosphate; catalyst: Phosphatidylglycerophosphatase and protein-tyrosine phosphatase 1 (PTPMT1)
7. CDP-DG(i-17:0/i-15:0) + PG(i-13:0/i-21:0) => Cytidine monophosphate + CL(i-13:0/i-21:0/i-17:0/i-15:0); catalyst: Cardiolipin synthase (CRLS1)

Linked pathways:
Glycolysis via Dihydroxyacetone phosphate

Proteins:
Phosphatidate cytidylyltransferase 2 (CDS2, O95674); Cardiolipin synthase (CRLS1, Q9UJA2); CDP-diacylglycerol--glycerol-3-phosphate 3-phosphatidyltransferase, mitochondrial (PGS1, Q32NB8); Glycerol-3-phosphate acyltransferase 1, mitochondrial (GPAM, Q9HCL2); Glycerol-3-phosphate dehydrogenase [NAD(+)], cytoplasmic (GPD1, P21695); Phosphatidylglycerophosphatase and protein-tyrosine phosphatase 1 (PTPMT1, Q8WUK0); 1-acyl-sn-glycerol-3-phosphate acyltransferase epsilon (AGPAT5, Q9NUQ2)

Metabolites:
CDP-DG(i-13:0/i-21:0); CDP-DG(i-17:0/i-15:0); CL(i-13:0/i-21:0/i-17:0/i-15:0); Coenzyme A; Cytidine monophosphate; Cytidine triphosphate; Dihydroxyacetone phosphate; Glycerol 3-phosphate; Hydrogen Ion; Isoheneicosanoyl-CoA; Isotridecanoyl-CoA; LPA(i-13:0/0:0); NAD; NADH; PA(i-13:0/i-21:0); PG(i-13:0/i-21:0); PGP(i-13:0/i-21:0); Phosphate; Pyrophosphate; Water

Description:
Cardiolipin (CL) is an important component of the inner mitochondrial membrane where it constitutes about 20% of the total lipid composition. It is essential for the optimal function of numerous enzymes that are involved in mitochondrial energy metabolism. (Wikipedia) Cardiolipin biosynthesis occurs mainly in the mitochondria, but there also exists an alternative synthesis route for CDP-diacylglycerol that takes place in the endoplasmic reticulum. This second route may supplement this pathway. All membrane-localized enzymes are coloured dark green in the image. First, dihydroxyacetone phosphate (or glycerone phosphate) from glycolysis is used by the cytosolic enzyme glycerol-3-phosphate dehydrogenase [NAD(+)] to synthesize sn-glycerol 3-phosphate. Second, the mitochondrial outer membrane enzyme glycerol-3-phosphate acyltransferase esterifies an acyl-group to the sn-1 position of sn-glycerol 3-phosphate to form 1-acyl-sn-glycerol 3-phosphate (lysophosphatidic acid or LPA). Third, the enzyme 1-acyl-sn-glycerol-3-phosphate acyltransferase converts LPA into phosphatidic acid (PA or 1,2-diacyl-sn-glycerol 3-phosphate) by esterifying an acyl-group to the sn-2 position of the glycerol backbone. PA is then transferred to the inner mitochondrial membrane to continue cardiolipin synthesis. Fourth, magnesium-dependent phosphatidate cytidylyltransferase catalyzes the conversion of PA into CDP-diacylglycerol. Fifth, CDP-diacylglycerol--glycerol-3-phosphate 3-phosphatidyltransferase synthesizes phosphatidylglycerophosphate (PGP). Sixth, phosphatidylglycerophosphatase and protein-tyrosine phosphatase dephosphorylates PGP to form phosphatidylglycerol (PG). Last, cardiolipin synthase catalyzes the synthesis of cardiolipin by transferring a phosphatidyl group from a second CDP-diacylglycerol to PG. It requires a divalent metal cation cofactor. Newly synthesized cardiolipins undergo remodeling, a process carried out by the enzyme tafazzin. A mutated tafazzin gene disrupts this post-synthetic remodeling and causes Barth syndrome (BTHS), an X-linked human disease (PMID: 16973164). BTHS patients seem to lack acyl specificity and consequently, many potential cardiolipin species can exist (PMID: 16226238).

References:
PMID 16678169, PMID 21173190, PMID 22409430, PMID 18238778, PMID 16460752, PMID 24549054, PMID 7772607, PMID 14702039, PMID 17974005